pairedModel_AS40_Kbase.sbml_C1R06_Kbase (ashi198/FBA_analysis): Reactions with no subsystem (part 11 of 12)
Organism: an organism or community that the file does not name
1950 reactions.

1631. D Glucosamine 1 phosphate 1 6 phosphomutase
   D Glucosamine1 phosphate <=> D Glucosamine phosphate  (cytosol_0)
   Note: PROTEIN_ASSOCIATION:C1R06.fsa_assembly.RAST.CDS.3181

1632. 3R 3 hydroxymyristoyl acyl carrier protein UDP 3 O 3R 3 hydroxymyristoyl alpha D glucosamine N acetyltransferase
   HMA + UDP 3 O beta hydroxymyristoyl D glucosamine => ACP + UDP 2 3 bis3 hydroxytetradecanoylglucosamine  (cytosol_0)
   Note: PROTEIN_ASSOCIATION:C1R06.fsa_assembly.RAST.CDS.1120

1633. UDP 2 3 bis3 hydroxytetradecanoylglucosamine 2 3 bis 3 hydroxytetradecanoyl alpha D glucosaminyl 1 phosphate 2 3 bis3 hydroxytetradecanoyl glucosaminyltransferase
   UDP 2 3 bis3 hydroxytetradecanoylglucosamine + Lipid X <=> UDP + Lipid A disaccharide  (cytosol_0)
   Note: PROTEIN_ASSOCIATION:C1R06.fsa_assembly.RAST.CDS.1117

1634. ATP 2 3 2 3 tetrakis3 hydroxytetradecanoyl D glucosaminyl beta D 1 6 glucosaminyl alpha phosphate 4 O phosphotransferase
   ATP + Lipid A disaccharide => H plus + ADP + Lipid IVA  (cytosol_0)
   Note: PROTEIN_ASSOCIATION:C1R06.fsa_assembly.RAST.CDS.2875

1635. UDP 2 3 bis3R 3 hydroxymyristoyl alpha D glucosamine 2 3 bis3R 3 hydroxymyristoyl beta D glucosaminyl 1 phosphate phosphohydrolase
   H2O + UDP 2 3 bis3 hydroxytetradecanoylglucosamine => 2 H plus + UMP + Lipid X  (cytosol_0)
   Note: PROTEIN_ASSOCIATION:C1R06.fsa_assembly.RAST.CDS.622

1636. O3 acetyl L serine hydrogen sulfide 2 amino 2 carboxyethyltransferase
   O Acetyl L serine + H2S => L Cysteine + Acetate  (cytosol_0)
   Note: PROTEIN_ASSOCIATION:(C1R06.fsa_assembly.RAST.CDS.1663 or C1R06.fsa_assembly.RAST.CDS.3932)

1637. 5 10 Methylenetetrahydrofolate dUMP C methyltransferase
   5 10 Methylenetetrahydrofolate + dUMP => dTMP + Dihydrofolate  (cytosol_0)
   Note: PROTEIN_ASSOCIATION:C1R06.fsa_assembly.RAST.CDS.3546

1638. Uridine triphosphate pyrophosphohydrolase
   H2O + UTP => PPi + 2 H plus + UMP  (cytosol_0)
   Note: PROTEIN_ASSOCIATION:C1R06.fsa_assembly.RAST.CDS.3930

1639. UTP ammonia ligase ADP forming
   ATP + NH3 + UTP => 2 H plus + ADP + Phosphate + CTP  (cytosol_0)
   Note: PROTEIN_ASSOCIATION:C1R06.fsa_assembly.RAST.CDS.1112

1640. ATP UDP phosphotransferase
   ATP + UDP <=> ADP + UTP  (cytosol_0)
   Note: PROTEIN_ASSOCIATION:C1R06.fsa_assembly.RAST.CDS.3613

1641. diacylglycerol kinase n C18 1
   ATP + 1 2 Diacyl sn glycerol dioctadec 11 enoyl <=> ADP + 1 2 dioctadec 11 enoyl sn glycerol 3 phosphate  (cytosol_0)
   Note: PROTEIN_ASSOCIATION:(C1R06.fsa_assembly.RAST.CDS.3298 or C1R06.fsa_assembly.RAST.CDS.2280)

1642. L threonine ammonia lyase 2 oxobutanoate forming
   L Threonine => NH3 + 2 Oxobutyrate  (cytosol_0)
   Note: PROTEIN_ASSOCIATION:C1R06.fsa_assembly.RAST.CDS.3498

1643. 2R 3S 3 methylmalate NAD plus oxidoreductase
   CO2 + NADH + 2 Oxobutyrate <=> NAD + D erythro 3 Methylmalate  (cytosol_0)
   Note: PROTEIN_ASSOCIATION:C1R06.fsa_assembly.RAST.CDS.722

1644. L proline tRNAPro ligase AMP forming
   ATP + L Proline + tRNAPro => PPi + 2 H plus + AMP + L Prolyl tRNAPro  (cytosol_0)
   Note: PROTEIN_ASSOCIATION:C1R06.fsa_assembly.RAST.CDS.2629

1645. proline oxidase
   Ubiquinone 8 + L Proline => H plus + Ubiquinol 8 + 1 Pyrroline 5 carboxylate  (cytosol_0)
   Note: PROTEIN_ASSOCIATION:C1R06.fsa_assembly.RAST.CDS.1826

1646. ATP N acetyl L glutamate 5 phosphotransferase
   ATP + N Acetyl L glutamate <=> ADP + n acetylglutamyl phosphate  (cytosol_0)
   Note: PROTEIN_ASSOCIATION:C1R06.fsa_assembly.RAST.CDS.1383

1647. hydroxypyruvate aldose ketose isomerase
   Hydroxypyruvate <=> Tartronate semialdehyde  (cytosol_0)
   Note: PROTEIN_ASSOCIATION:C1R06.fsa_assembly.RAST.CDS.3006

1648. L Glutamate 5 semialdehyde NAD plus oxidoreductase
   H2O + NAD + L Glutamate5 semialdehyde => 2 H plus + L Glutamate + NADH  (cytosol_0)
   Note: PROTEIN_ASSOCIATION:C1R06.fsa_assembly.RAST.CDS.1826

1649. S adenosylmethione 2 demethylmenaquinone methyltransferase
   S Adenosyl L methionine + 2 Demethylmenaquinone 8 => H plus + S Adenosyl homocysteine + Menaquinone 8  (cytosol_0)
   Note: PROTEIN_ASSOCIATION:Unknown

1650. Glycolate oxidase
   Menaquinone 8 + Glycolate => Menaquinol 8 + Glyoxalate  (cytosol_0)
   Note: PROTEIN_ASSOCIATION:(C1R06.fsa_assembly.RAST.CDS.2382 and C1R06.fsa_assembly.RAST.CDS.2380 and C1R06.fsa_assembly.RAST.CDS.2381)

1651. dihydroorotic acid menaquinone 8
   Menaquinone 8 + S Dihydroorotate => Menaquinol 8 + Orotate  (cytosol_0)
   Note: PROTEIN_ASSOCIATION:C1R06.fsa_assembly.RAST.CDS.2585

1652. Orotidine 5 phosphate diphosphate phospho alpha D ribosyl transferase
   PRPP + Orotate => PPi + H plus + Orotidylic acid  (cytosol_0)
   Note: PROTEIN_ASSOCIATION:C1R06.fsa_assembly.RAST.CDS.3422

1653. L Lactate dehydrogenase menaquinone
   Menaquinone 8 + L Lactate => Pyruvate + Menaquinol 8  (cytosol_0)
   Note: PROTEIN_ASSOCIATION:C1R06.fsa_assembly.RAST.CDS.3812

1654. C1R06_Kbase.sbml_R_rxn03397_c0
   S Adenosyl L methionine + 2 Octaprenyl 6 methoxy 1 4 benzoquinone => H plus + S Adenosyl homocysteine + 2 Octaprenyl 3 methyl 6 methoxy 1 4 benzoquinone  (cytosol_0)
   Note: PROTEIN_ASSOCIATION:Unknown

1655. ATP S5 methyl 5 thio D ribose 1 phosphotransferase
   ATP + 5 Methylthio D ribose => H plus + ADP + methylthioribose 1 phosphate  (cytosol_0)
   Note: PROTEIN_ASSOCIATION:C1R06.fsa_assembly.RAST.CDS.2355

1656. 5 Methylthio 5 deoxy D ribose 1 phosphate ketol isomerase
   methylthioribose 1 phosphate <=> methylthioribulose 1 phosphate  (cytosol_0)
   Note: PROTEIN_ASSOCIATION:C1R06.fsa_assembly.RAST.CDS.2356

1657. S methyl 5 thio D ribulose 1 phosphate hydro lyase
   methylthioribulose 1 phosphate => H2O + 2 3 diketo5 methylthio 1 phosphopentane  (cytosol_0)
   Note: PROTEIN_ASSOCIATION:C1R06.fsa_assembly.RAST.CDS.2369

1658. 5 methylthio 2 3 dioxopentyl phosphate phosphohydrolase isomerizing
   H2O + 2 3 diketo5 methylthio 1 phosphopentane => Phosphate + 1 2 dihydroxy 3 keto 5 methylthiopentene  (cytosol_0)
   Note: PROTEIN_ASSOCIATION:C1R06.fsa_assembly.RAST.CDS.2368

1659. 1 2 dihydroxy 5 methylthiopent 1 en 3 one oxygen oxidoreductase formate forming
   O2 + 1 2 dihydroxy 3 keto 5 methylthiopentene => 2 H plus + Formate + 4 methylthio 2 oxobutyrate  (cytosol_0)
   Note: PROTEIN_ASSOCIATION:C1R06.fsa_assembly.RAST.CDS.2367

1660. 2 3 diketo 5 methylthiopentyl 1 phosphate keto enol isomerase
   2 3 diketo5 methylthio 1 phosphopentane <=> 2 Hydroxy 3 keto 5 methylthiopentenyl 1 phosphate  (cytosol_0)
   Note: PROTEIN_ASSOCIATION:C1R06.fsa_assembly.RAST.CDS.2368

1661. 2 hydroxy 5 methylthio 3 oxopent 1 enyl phosphate phosphohydrolase
   H2O + 2 Hydroxy 3 keto 5 methylthiopentenyl 1 phosphate => Phosphate + 1 2 dihydroxy 3 keto 5 methylthiopentene  (cytosol_0)
   Note: PROTEIN_ASSOCIATION:C1R06.fsa_assembly.RAST.CDS.2368

1662. S ribosylhomocysteine lyase
   S Ribosylhomocysteine => Homocysteine + 4 5 dihydroxy 2 3 pentanedione  (cytosol_0)
   Note: PROTEIN_ASSOCIATION:C1R06.fsa_assembly.RAST.CDS.93

1663. R05146
   Dodecanoyl ACP + kdo2 lipid iva => ACP + Lauroyl KDO2 lipid IVA  (cytosol_0)
   Note: PROTEIN_ASSOCIATION:(C1R06.fsa_assembly.RAST.CDS.1908 or C1R06.fsa_assembly.RAST.CDS.2493)

1664. 1 5 phospho D ribosyl ATP diphosphate phospho alpha D ribosyl transferase
   ATP + PRPP => PPi + H plus + Phosphoribosyl ATP  (cytosol_0)
   Note: PROTEIN_ASSOCIATION:(C1R06.fsa_assembly.RAST.CDS.3626 or C1R06.fsa_assembly.RAST.CDS.2408)

1665. Phosphoribosyl ATP pyrophosphohydrolase
   H2O + Phosphoribosyl ATP => PPi + 2 H plus + Phosphoribosyl AMP  (cytosol_0)
   Note: PROTEIN_ASSOCIATION:C1R06.fsa_assembly.RAST.CDS.4159

1666. 1 5 phospho D ribosyl AMP 1 6 hydrolase
   H2O + Phosphoribosyl AMP <=> phosphoribosylformiminoaicar phosphate  (cytosol_0)
   Note: PROTEIN_ASSOCIATION:(C1R06.fsa_assembly.RAST.CDS.4158 or C1R06.fsa_assembly.RAST.CDS.302)

1667. GMP diphosphate 5 phospho alpha D ribosyltransferase
   PRPP + Guanine => PPi + H plus + GMP  (cytosol_0)
   Note: PROTEIN_ASSOCIATION:(C1R06.fsa_assembly.RAST.CDS.1554 or C1R06.fsa_assembly.RAST.CDS.1553 or C1R06.fsa_assembly.RAST.CDS.2531)

1668. Guanosine 5 monophosphate phosphohydrolase
   H2O + GMP => Phosphate + Guanosine  (cytosol_0)
   Note: PROTEIN_ASSOCIATION:(C1R06.fsa_assembly.RAST.CDS.2798 or C1R06.fsa_assembly.RAST.CDS.1108 or (C1R06.fsa_assembly.RAST.CDS.3512 or C1R06.fsa_assembly.RAST.CDS.1108))

1669. N 5 Phospho D ribosylanthranilate pyrophosphate phosphoribosyl transferase
   PRPP + Anthranilate => PPi + H plus + N 5 phosphoribosyl anthranilate  (cytosol_0)
   Note: PROTEIN_ASSOCIATION:C1R06.fsa_assembly.RAST.CDS.1276

1670. N 5 Phospho beta D ribosylanthranilate ketol isomerase
   N 5 phosphoribosyl anthranilate <=> 1 2 carboxyphenylamino 1 deoxyribulose 5 phosphate  (cytosol_0)
   Note: PROTEIN_ASSOCIATION:C1R06.fsa_assembly.RAST.CDS.718

1671. Chorismate pyruvatemutase
   Chorismate => Prephenate  (cytosol_0)
   Note: PROTEIN_ASSOCIATION:(C1R06.fsa_assembly.RAST.CDS.1353 or (C1R06.fsa_assembly.RAST.CDS.1353 or C1R06.fsa_assembly.RAST.CDS.1590))

1672. Prephenate NAD plus oxidoreductasedecarboxylating
   NAD + Prephenate => CO2 + NADH + p hydroxyphenylpyruvate  (cytosol_0)
   Note: PROTEIN_ASSOCIATION:(C1R06.fsa_assembly.RAST.CDS.1355 or C1R06.fsa_assembly.RAST.CDS.1355)

1673. Prephenate NADP plus oxidoreductasedecarboxylating
   NADP + Prephenate => CO2 + NADPH + p hydroxyphenylpyruvate  (cytosol_0)
   Note: PROTEIN_ASSOCIATION:C1R06.fsa_assembly.RAST.CDS.1355

1674. chorismate pyruvate lyase 4 hydroxybenzoate forming
   Chorismate => Pyruvate + 4 Hydroxybenzoate  (cytosol_0)
   Note: PROTEIN_ASSOCIATION:C1R06.fsa_assembly.RAST.CDS.4139

1675. solanesyl diphosphate 4 hydroxybenzoate nonaprenyltransferase
   4 Hydroxybenzoate + Solanesyl diphosphate => PPi + H plus + Nonaprenyl 4 hydroxybenzoate  (cytosol_0)
   Note: PROTEIN_ASSOCIATION:C1R06.fsa_assembly.RAST.CDS.4138

1676. chorismate pyruvate lyase amino accepting anthranilate forming
   NH3 + Chorismate => H plus + H2O + Pyruvate + Anthranilate  (cytosol_0)
   Note: PROTEIN_ASSOCIATION:(C1R06.fsa_assembly.RAST.CDS.1261 and C1R06.fsa_assembly.RAST.CDS.1275)

1677. chorismate hydroxymutase
   Chorismate => Isochorismate  (cytosol_0)
   Note: PROTEIN_ASSOCIATION:Unknown

1678. Isochorismate pyruvate hydrolase
   H2O + Isochorismate => Pyruvate + 2 3 Dihydroxy 2 3 dihydrobenzoate  (cytosol_0)
   Note: PROTEIN_ASSOCIATION:(C1R06.fsa_assembly.RAST.CDS.1281 or C1R06.fsa_assembly.RAST.CDS.1927 or C1R06.fsa_assembly.RAST.CDS.2689)

1679. CDP phosphohydrolase
   CDP + H2O => 2 H plus + Phosphate + CMP  (cytosol_0)
   Note: PROTEIN_ASSOCIATION:C1R06.fsa_assembly.RAST.CDS.1377

1680. 3 indol 3 ylpyruvate ferredoxin oxidoreductase decarboxylating CoA indole acetylating
   CoA + Oxidizedferredoxin + Indolepyruvate <=> CO2 + Reducedferredoxin + S 2 Indol 3 ylacetyl CoA  (cytosol_0)
   Note: PROTEIN_ASSOCIATION:C1R06.fsa_assembly.RAST.CDS.2451

1681. Ferredoxin NADP plus oxidoreductase
   NADPH + 2 Oxidizedferredoxin => H plus + NADP + 2 Reducedferredoxin  (cytosol_0)
   Note: PROTEIN_ASSOCIATION:C1R06.fsa_assembly.RAST.CDS.3275

1682. Nicotinate nucleotide dimethylbenzimidazole phospho D ribosyltransferase
   Nicotinate ribonucleotide + Dimethylbenzimidazole => H plus + Niacin + alpha Ribazole 5 phosphate  (cytosol_0)
   Note: PROTEIN_ASSOCIATION:Unknown

1683. R04594
   H2O + alpha Ribazole 5 phosphate => Phosphate + alpha Ribazole  (cytosol_0)
   Note: PROTEIN_ASSOCIATION:Unknown

1684. R05223
   Adenosylcobinamide GDP + alpha Ribazole => H plus + GMP + Calomide  (cytosol_0)
   Note: PROTEIN_ASSOCIATION:Unknown

1685. glycerone phosphate phosphate lyase methylglyoxal forming
   Glycerone phosphate => Phosphate + 2 Oxopropanal  (cytosol_0)
   Note: PROTEIN_ASSOCIATION:C1R06.fsa_assembly.RAST.CDS.352

1686. Glycerone phosphate phosphohydrolase
   H2O + Glycerone phosphate => Phosphate + Glycerone  (cytosol_0)
   Note: PROTEIN_ASSOCIATION:(C1R06.fsa_assembly.RAST.CDS.3392 or C1R06.fsa_assembly.RAST.CDS.3256 or C1R06.fsa_assembly.RAST.CDS.542 or C1R06.fsa_assembly.RAST.CDS.578)

1687. D Glyceraldehyde NAD plus oxidoreductase
   H2O + NAD + D Glyceraldehyde => 2 H plus + NADH + Glycerate  (cytosol_0)
   Note: PROTEIN_ASSOCIATION:(C1R06.fsa_assembly.RAST.CDS.1702 or C1R06.fsa_assembly.RAST.CDS.2357 or C1R06.fsa_assembly.RAST.CDS.2922 or C1R06.fsa_assembly.RAST.CDS.1504 or C1R06.fsa_assembly.RAST.CDS.2120 or C1R06.fsa_assembly.RAST.CDS.1530 or C1R06.fsa_assembly.RAST.CDS.229 or C1R06.fsa_assembly.RAST.CDS.3074 or C1R06.fsa_assembly.RAST.CDS.3133)

1688. Glycolate oxidase
   2 Demethylmenaquinone 8 + Glycolate => 2 Demethylmenaquinol 8 + Glyoxalate  (cytosol_0)
   Note: PROTEIN_ASSOCIATION:(C1R06.fsa_assembly.RAST.CDS.2381 and C1R06.fsa_assembly.RAST.CDS.2380 and C1R06.fsa_assembly.RAST.CDS.2382)

1689. Succinyl CoA 2 3 4 5 tetrahydropyridine 2 6 dicarboxylate N succinyltransferase
   H2O + Succinyl CoA + tetrahydrodipicolinate => CoA + N Succinyl L 2 amino 6 oxopimelate  (cytosol_0)
   Note: PROTEIN_ASSOCIATION:C1R06.fsa_assembly.RAST.CDS.77

1690. 3 methylbutanoyl CoA enzyme N6 dihydrolipoyllysine S 3 methylbutanoyltransferase
   Dihydrolipoamide + Isovaleryl CoA <=> CoA + S 3 Methylbutanoyl dihydrolipoamide E  (cytosol_0)
   Note: PROTEIN_ASSOCIATION:C1R06.fsa_assembly.RAST.CDS.3917

1691. S 2 methylbutanoyl CoA enzyme N6 dihydrolipoyllysine S 2 methylbutanoyltransferase
   2 Methylbutyryl CoA + Dihydrolipoamide <=> CoA + S 2 Methylbutanoyl dihydrolipoamide E  (cytosol_0)
   Note: PROTEIN_ASSOCIATION:C1R06.fsa_assembly.RAST.CDS.3917

1692. 2 methylpropanoyl CoA enzyme N6 dihydrolipoyllysine S 2 methylpropanoyltransferase
   Dihydrolipoamide + Isobutyryl CoA <=> S 2 Methylpropionyl dihydrolipoamide + CoA  (cytosol_0)
   Note: PROTEIN_ASSOCIATION:C1R06.fsa_assembly.RAST.CDS.3917

1693. acetyl CoA enzyme N6 dihydrolipoyllysine S acetyltransferase
   CoA + S Acetyldihydrolipoamide => Acetyl CoA + Dihydrolipoamide  (cytosol_0)
   Note: PROTEIN_ASSOCIATION:C1R06.fsa_assembly.RAST.CDS.563

1694. S 3 Hydroxybutanoyl CoA 3 epimerase
   S 3 Hydroxybutyryl CoA <=> R 3 Hydroxybutanoyl CoA  (cytosol_0)
   Note: PROTEIN_ASSOCIATION:(C1R06.fsa_assembly.RAST.CDS.104 or C1R06.fsa_assembly.RAST.CDS.3057 or C1R06.fsa_assembly.RAST.CDS.244)

1695. isocitrate glyoxylate lyase succinate forming
   Isocitrate => Succinate + Glyoxalate  (cytosol_0)
   Note: PROTEIN_ASSOCIATION:(C1R06.fsa_assembly.RAST.CDS.606 or C1R06.fsa_assembly.RAST.CDS.610)

1696. 2 Phospho D glycerate 2 3 phosphomutase
   2 Phospho D glycerate <=> 3 Phosphoglycerate  (cytosol_0)
   Note: PROTEIN_ASSOCIATION:C1R06.fsa_assembly.RAST.CDS.1374

1697. ATP 3 phospho D glycerate 1 phosphotransferase
   ATP + 3 Phosphoglycerate <=> ADP + 1 3 Bisphospho D glycerate  (cytosol_0)
   Note: PROTEIN_ASSOCIATION:C1R06.fsa_assembly.RAST.CDS.1959

1698. 3 Phospho D glyceroyl phosphate phosphohydrolase
   H2O + 1 3 Bisphospho D glycerate => H plus + Phosphate + 3 Phosphoglycerate  (cytosol_0)
   Note: PROTEIN_ASSOCIATION:(C1R06.fsa_assembly.RAST.CDS.2156 or C1R06.fsa_assembly.RAST.CDS.2626)

1699. NADPH NAD plus oxidoreductase
   NADPH + NAD => NADP + NADH  (cytosol_0)
   Note: PROTEIN_ASSOCIATION:C1R06.fsa_assembly.RAST.CDS.2865

1700. ATP Sedoheptulose 7 phosphate 1 phosphotransferase
   ATP + Sedoheptulose7 phosphate => H plus + ADP + Sedoheptulose 1 7 bisphosphate  (cytosol_0)
   Note: PROTEIN_ASSOCIATION:C1R06.fsa_assembly.RAST.CDS.1402

1701. FACOAL160ISO
   ATP + CoA + fa6 => PPi + AMP + fa6coa  (cytosol_0)
   Note: PROTEIN_ASSOCIATION:(C1R06.fsa_assembly.RAST.CDS.252 or C1R06.fsa_assembly.RAST.CDS.238 or C1R06.fsa_assembly.RAST.CDS.338 or C1R06.fsa_assembly.RAST.CDS.2556 or C1R06.fsa_assembly.RAST.CDS.108)

1702. trans 4 Hydroxy L proline 2 epimerase
   trans 4 Hydroxy L proline <=> cis 4 Hydroxy D proline  (cytosol_0)
   Note: PROTEIN_ASSOCIATION:C1R06.fsa_assembly.RAST.CDS.2069

1703. ATP 2 deoxy 5 hydroxymethylcytidine 5 diphosphate phosphotransferase
   ATP + 2 Deoxy 5 hydroxymethylcytidine 5 diphosphate => ADP + 2 Deoxy 5 hydroxymethylcytidine 5 triphosphate  (cytosol_0)
   Note: PROTEIN_ASSOCIATION:C1R06.fsa_assembly.RAST.CDS.3613

1704. 2 Deoxycytidine 5 monophosphate phosphohydrolase
   H2O + dCMP => Phosphate + Deoxycytidine  (cytosol_0)
   Note: PROTEIN_ASSOCIATION:(C1R06.fsa_assembly.RAST.CDS.2798 or C1R06.fsa_assembly.RAST.CDS.1108 or (C1R06.fsa_assembly.RAST.CDS.3512 or C1R06.fsa_assembly.RAST.CDS.1108))

1705. 3R 3 Hydroxybutanoyl acyl carrier protein hydro lyase
   R 3 Hydroxyoctanoyl acyl carrier protein <=> H2O + 2E Octenoyl acp  (cytosol_0)
   Note: PROTEIN_ASSOCIATION:(C1R06.fsa_assembly.RAST.CDS.178 or C1R06.fsa_assembly.RAST.CDS.1119)

1706. 12 methyl 3 hydroxy tetra decanoyl ACP hydro lyase
   12 methyl 3 hydroxy tetra decanoyl ACP <=> H2O + 12 methyl trans tetra dec 2 enoyl ACP  (cytosol_0)
   Note: PROTEIN_ASSOCIATION:C1R06.fsa_assembly.RAST.CDS.178

1707. Lactose galactohydrolase
   H2O + LACT <=> D Glucose + Galactose  (cytosol_0)
   Note: PROTEIN_ASSOCIATION:C1R06.fsa_assembly.RAST.CDS.2748

1708. P1 P5 bis5 adenosylpentaphosphate nucleotidohydrolase ATP forming
   H2O + Bis5 adenosyl pentaphosphate <=> ATP + ADP  (cytosol_0)
   Note: PROTEIN_ASSOCIATION:C1R06.fsa_assembly.RAST.CDS.1247

1709. diphosphate phosphohydrolase
   PPi + H2O => H plus + 2 Phosphate  (cytosol_0)
   Note: PROTEIN_ASSOCIATION:C1R06.fsa_assembly.RAST.CDS.2468

1710. 8 methyl 3 hydroxy decanoyl ACP hydro lyase
   8 methyl 3 hydroxy decanoyl ACP <=> H2O + 8 methyl trans dec 2 enoyl ACP  (cytosol_0)
   Note: PROTEIN_ASSOCIATION:C1R06.fsa_assembly.RAST.CDS.178

1711. R01647
   2 4 Dihydroxyhept 2 enedioate => Pyruvate + 4 Oxobutanoate  (cytosol_0)
   Note: PROTEIN_ASSOCIATION:C1R06.fsa_assembly.RAST.CDS.789

1712. Succinate semialdehyde NADP plus oxidoreductase
   H2O + NADP + 4 Oxobutanoate => 2 H plus + NADPH + Succinate  (cytosol_0)
   Note: PROTEIN_ASSOCIATION:(C1R06.fsa_assembly.RAST.CDS.3076 or C1R06.fsa_assembly.RAST.CDS.2364 or C1R06.fsa_assembly.RAST.CDS.1859 or C1R06.fsa_assembly.RAST.CDS.2230 or C1R06.fsa_assembly.RAST.CDS.756 or C1R06.fsa_assembly.RAST.CDS.3078 or C1R06.fsa_assembly.RAST.CDS.3077)

1713. diacylglycerol kinase n C14 1
   ATP + 1 2 Diacyl sn glycerol ditetradec 7 enoyl => ADP + 1 2 ditetradec 7 enoyl sn glycerol 3 phosphate  (cytosol_0)
   Note: PROTEIN_ASSOCIATION:(C1R06.fsa_assembly.RAST.CDS.3298 or C1R06.fsa_assembly.RAST.CDS.2280)

1714. XTP pyrophosphohydrolase
   H2O + XTP => PPi + 2 H plus + XMP  (cytosol_0)
   Note: PROTEIN_ASSOCIATION:C1R06.fsa_assembly.RAST.CDS.1933

1715. Xanthosine 5 phosphate phosphohydrolase
   H2O + XMP => Phosphate + Xanthosine  (cytosol_0)
   Note: PROTEIN_ASSOCIATION:(C1R06.fsa_assembly.RAST.CDS.2798 or C1R06.fsa_assembly.RAST.CDS.1108 or (C1R06.fsa_assembly.RAST.CDS.1108 or C1R06.fsa_assembly.RAST.CDS.3512))

1716. anteisoheptadecanoyl Diacylglycerol kinase
   ATP + 1 2 Dianteisoheptadecanoyl sn glycerol <=> ADP + 1 2 dianteisoheptadecanoyl sn glycerol 3 phosphate  (cytosol_0)
   Note: PROTEIN_ASSOCIATION:(C1R06.fsa_assembly.RAST.CDS.2280 or C1R06.fsa_assembly.RAST.CDS.3298)

1717. Pyridoxamine 5 phosphate oxygen oxidoreductase deaminating
   H2O + O2 + Pyridoxamine phosphate => NH3 + H2O2 + Pyridoxal phosphate  (cytosol_0)
   Note: PROTEIN_ASSOCIATION:C1R06.fsa_assembly.RAST.CDS.64

1718. 5 methyl 3 hydroxy hexanoyl ACP hydro lyase
   5 methyl 3 hydroxy hexanoyl ACP <=> H2O + 5 methyl trans hex 2 enoyl ACP  (cytosol_0)
   Note: PROTEIN_ASSOCIATION:(C1R06.fsa_assembly.RAST.CDS.178 or C1R06.fsa_assembly.RAST.CDS.1119)

1719. glutarate semialdehyde NAD plus oxidoreductase
   H2O + NAD + 5 Oxopentanoate => 2 H plus + NADH + Glutarate  (cytosol_0)
   Note: PROTEIN_ASSOCIATION:(C1R06.fsa_assembly.RAST.CDS.2385 or C1R06.fsa_assembly.RAST.CDS.955)

1720. ATP shikimate 3 phosphotransferase
   ATP + Shikimate => H plus + ADP + 3 phosphoshikimate  (cytosol_0)
   Note: PROTEIN_ASSOCIATION:C1R06.fsa_assembly.RAST.CDS.2005

1721. guanosine 3 5 bisdiphosphate 3 diphosphohydrolase
   H2O + Guanosine 3 5 bisdiphosphate => PPi + GDP  (cytosol_0)
   Note: PROTEIN_ASSOCIATION:C1R06.fsa_assembly.RAST.CDS.3406

1722. 7 methyl 3 hydroxy octanoyl ACP hydro lyase
   7 methyl 3 hydroxy octanoyl ACP <=> H2O + 7 methyl trans oct 2 enoyl ACP  (cytosol_0)
   Note: PROTEIN_ASSOCIATION:(C1R06.fsa_assembly.RAST.CDS.178 or C1R06.fsa_assembly.RAST.CDS.1119)

1723. 1D myo Inositol 1 phosphate phosphohydrolase
   H2O + Inositol 1 phosphate => Phosphate + L Inositol  (cytosol_0)
   Note: PROTEIN_ASSOCIATION:C1R06.fsa_assembly.RAST.CDS.3624

1724. L Histidinol phosphate phosphohydrolase
   H2O + L histidinol phosphate => Phosphate + L Histidinol  (cytosol_0)
   Note: PROTEIN_ASSOCIATION:(C1R06.fsa_assembly.RAST.CDS.290 or C1R06.fsa_assembly.RAST.CDS.2490)

1725. ATP L selenomethione S adenosyltransferase
   ATP + H2O + Selenomethionine => PPi + H plus + Phosphate + Se Adenosylselenomethionine  (cytosol_0)
   Note: PROTEIN_ASSOCIATION:C1R06.fsa_assembly.RAST.CDS.1955

1726. 3R 3 Hydroxybutanoyl acyl carrier protein hydro lyase
   R 3 Hydroxybutanoyl acyl carrier protein <=> H2O + But 2 enoyl acyl carrier protein  (cytosol_0)
   Note: PROTEIN_ASSOCIATION:(C1R06.fsa_assembly.RAST.CDS.1119 or C1R06.fsa_assembly.RAST.CDS.178)

1727. 3 hydroxyacyl acyl carrier protein dehydratase n C4 0
   R 3 Hydroxyacyl acyl carrier protein <=> H2O + But 2 enoyl acyl carrier protein  (cytosol_0)
   Note: PROTEIN_ASSOCIATION:C1R06.fsa_assembly.RAST.CDS.178

1728. methionyl aminopeptidase
   H2O + gly pro L => Glycine + L Proline  (cytosol_0)
   Note: PROTEIN_ASSOCIATION:(C1R06.fsa_assembly.RAST.CDS.1130 or C1R06.fsa_assembly.RAST.CDS.3662 or (C1R06.fsa_assembly.RAST.CDS.3952 or C1R06.fsa_assembly.RAST.CDS.3770) or C1R06.fsa_assembly.RAST.CDS.2761)

1729. FACOAL150anteiso
   ATP + CoA + fa4 => PPi + AMP + fa4coa  (cytosol_0)
   Note: PROTEIN_ASSOCIATION:(C1R06.fsa_assembly.RAST.CDS.252 or C1R06.fsa_assembly.RAST.CDS.238 or C1R06.fsa_assembly.RAST.CDS.338 or C1R06.fsa_assembly.RAST.CDS.2556 or C1R06.fsa_assembly.RAST.CDS.108)

1730. N Acetyl D glucosamineanhydrousN Acetylmuramyl tetrapeptide beta 1 4 N acetylglucosaminidase
   H2O + N Acetyl D glucosamineanhydrousN Acetylmuramyl tetrapeptide <=> N Acetyl D glucosamine + 1 6 anhydrous N Acetylmuramyl tetrapeptide  (cytosol_0)
   Note: PROTEIN_ASSOCIATION:C1R06.fsa_assembly.RAST.CDS.2850

1731. anhydrous N Acetylmuramyl tetrapeptide amidase
   H2O + 1 6 anhydrous N Acetylmuramyl tetrapeptide <=> L alanine D glutamate meso 2 6 diaminoheptanedioate D alanine + 1 6 anhydrous N Acetylmuramate  (cytosol_0)
   Note: PROTEIN_ASSOCIATION:(C1R06.fsa_assembly.RAST.CDS.3634 or C1R06.fsa_assembly.RAST.CDS.1408)

1732. UDP N acetylmuramate L alanyl gamma D glutamyl meso diaminopimelate D alanine ligase
   ATP + UDP MurNAc + L alanine D glutamate meso 2 6 diaminoheptanedioate D alanine => H plus + ADP + Phosphate + UDP N acetylmuramoyl L alanyl D gamma glutamyl meso 2 6 diaminopimelate D alanine  (cytosol_0)
   Note: PROTEIN_ASSOCIATION:C1R06.fsa_assembly.RAST.CDS.2466

1733. N Acetyl D glucosamineanhydrousN Acetylmuramyl tetrapeptide amidase periplasm
   H2O + N Acetyl D glucosamineanhydrousN Acetylmuramyl tetrapeptide <=> L alanine D glutamate meso 2 6 diaminoheptanedioate D alanine + N Acetyl D glucosamineanhydrousN Acetylmuramic acid  (cytosol_0)
   Note: PROTEIN_ASSOCIATION:(C1R06.fsa_assembly.RAST.CDS.3634 or C1R06.fsa_assembly.RAST.CDS.1408)

1734. N Acetyl D glucosamineanhydrousN Acetylmuramyl tripeptide amidase periplasm
   H2O + N Acetyl D glucosamineanhydrousN Acetylmuramyl tripeptide <=> L alanine D glutamate meso 2 6 diaminoheptanedioate + N Acetyl D glucosamineanhydrousN Acetylmuramic acid  (cytosol_0)
   Note: PROTEIN_ASSOCIATION:(C1R06.fsa_assembly.RAST.CDS.3634 or C1R06.fsa_assembly.RAST.CDS.1408)

1735. anhydrous N Acetylmuramyl tripeptide amidase
   H2O + 1 6 anhydrous N Acetylmuramyl tripeptide <=> 1 6 anhydrous N Acetylmuramate + L alanine D glutamate meso 2 6 diaminoheptanedioate  (cytosol_0)
   Note: PROTEIN_ASSOCIATION:(C1R06.fsa_assembly.RAST.CDS.3634 or C1R06.fsa_assembly.RAST.CDS.1408)

1736. 1 6 anhydrous N Acetylmuramate kinase
   ATP + H2O + 1 6 anhydrous N Acetylmuramate => ADP + MurNAc 6 phosphate  (cytosol_0)
   Note: PROTEIN_ASSOCIATION:C1R06.fsa_assembly.RAST.CDS.3243

1737. GTP 7 8 8 9 dihydrolase diphosphate forming
   3 H2O + GTP => PPi + 3 H plus + Formate + 2 5 Diamino 6 5 phosphoribosylamino 4 pyrimidineone  (cytosol_0)
   Note: PROTEIN_ASSOCIATION:(C1R06.fsa_assembly.RAST.CDS.2029 or C1R06.fsa_assembly.RAST.CDS.2021)

1738. lactate oxidation
   Ubiquinone 8 + L Lactate => Pyruvate + Ubiquinol 8  (cytosol_0)
   Note: PROTEIN_ASSOCIATION:C1R06.fsa_assembly.RAST.CDS.3812

1739. sarcosine oxygen oxidoreductase demethylating
   H2O + O2 + Sarcosine => Glycine + H2O2 + Formaldehyde  (cytosol_0)
   Note: PROTEIN_ASSOCIATION:(((C1R06.fsa_assembly.RAST.CDS.2073 or C1R06.fsa_assembly.RAST.CDS.1786 or C1R06.fsa_assembly.RAST.CDS.1497) and (C1R06.fsa_assembly.RAST.CDS.2071 or C1R06.fsa_assembly.RAST.CDS.1784 or C1R06.fsa_assembly.RAST.CDS.1495)) or C1R06.fsa_assembly.RAST.CDS.1494 or (C1R06.fsa_assembly.RAST.CDS.1496 or C1R06.fsa_assembly.RAST.CDS.1785))

1740. 3R 3 Hydroxypalmitoyl acyl carrier protein hydro lyase
   HMA <=> H2O + 2E Tetradecenoyl acp  (cytosol_0)
   Note: PROTEIN_ASSOCIATION:C1R06.fsa_assembly.RAST.CDS.178

1741. isopentadecanoyl Diacylglycerol kinase
   ATP + 1 2 Diisopentadecanoyl sn glycerol <=> ADP + 1 2 diisopentadecanoyl sn glycerol 3 phosphate  (cytosol_0)
   Note: PROTEIN_ASSOCIATION:(C1R06.fsa_assembly.RAST.CDS.2280 or C1R06.fsa_assembly.RAST.CDS.3298)

1742. sn Glycero 3 phosphocholine glycerophosphohydrolase
   H2O + Glycerophosphocholine => H plus + Glycerol 3 phosphate + Choline  (cytosol_0)
   Note: PROTEIN_ASSOCIATION:C1R06.fsa_assembly.RAST.CDS.2488

1743. diacylglycerol kinase n C16 0
   ATP + 1 2 Diacyl sn glycerol dihexadecanoyl => ADP + 1 2 dihexadecanoyl sn glycerol 3 phosphate  (cytosol_0)
   Note: PROTEIN_ASSOCIATION:(C1R06.fsa_assembly.RAST.CDS.2280 or C1R06.fsa_assembly.RAST.CDS.3298)

1744. Undecaprenyl diphospho N acetylmuramoyl N acetylglucosamine
   ATP + NH3 + Undecaprenyl diphospho N acetylmuramoyl N acetylglucosamine L alanyl D glutamyl L lysyl D alanyl D alanine => H plus + ADP + Phosphate + Undecaprenyl diphospho N acetylmuramoyl N acetylglucosamine L alanyl D glutaminyl L lysyl D alanyl D alanine  (cytosol_0)
   Note: PROTEIN_ASSOCIATION:C1R06.fsa_assembly.RAST.CDS.1367

1745. 5 aminolevulinate hydro lyase adding 5 aminolevulinate and cyclizing porphobilinogen forming
   2 5 Aminolevulinate => H plus + 2 H2O + Porphobilinogen  (cytosol_0)
   Note: PROTEIN_ASSOCIATION:C1R06.fsa_assembly.RAST.CDS.929

1746. porphobilinogen 4 2 carboxyethyl 3 carboxymethylpyrrol 2 ylmethyltransferase hydrolysing
   H2O + 4 Porphobilinogen => 4 NH3 + Hydroxymethylbilane  (cytosol_0)
   Note: PROTEIN_ASSOCIATION:C1R06.fsa_assembly.RAST.CDS.3521

1747. Hydroxymethylbilane hydro lyasecyclizing
   Hydroxymethylbilane <=> H2O + UroporphyrinogenIII  (cytosol_0)
   Note: PROTEIN_ASSOCIATION:C1R06.fsa_assembly.RAST.CDS.3520

1748. R tartrate hydro lyase oxaloacetate forming
   Tartrate => H2O + Oxaloacetate  (cytosol_0)
   Note: PROTEIN_ASSOCIATION:(C1R06.fsa_assembly.RAST.CDS.3092 or C1R06.fsa_assembly.RAST.CDS.3093)

1749. 11 methyl 3 hydroxy dodecanoyl ACP hydro lyase
   11 methyl 3 hydroxy dodecanoyl ACP <=> H2O + 11 methyl trans dodec 2 enoyl ACP  (cytosol_0)
   Note: PROTEIN_ASSOCIATION:(C1R06.fsa_assembly.RAST.CDS.178 or C1R06.fsa_assembly.RAST.CDS.1119)

1750. 6 methyl 3 hydroxy octanoyl ACP hydro lyase
   6 methyl 3 hydroxy octanoyl ACP <=> H2O + 6 methyl trans oct 2 enoyl ACP  (cytosol_0)
   Note: PROTEIN_ASSOCIATION:C1R06.fsa_assembly.RAST.CDS.178

1751. propanoyl CoA NADP plus 2 oxidoreductase
   NADPH + Acrylyl CoA <=> NADP + Propionyl CoA  (cytosol_0)
   Note: PROTEIN_ASSOCIATION:(C1R06.fsa_assembly.RAST.CDS.858 or C1R06.fsa_assembly.RAST.CDS.2400)

1752. propanoyl CoA phosphate propanoyltransferase
   Phosphate + Propionyl CoA <=> CoA + Propionyl phosphate  (cytosol_0)
   Note: PROTEIN_ASSOCIATION:(C1R06.fsa_assembly.RAST.CDS.374 or C1R06.fsa_assembly.RAST.CDS.3922)

1753. 2 Methyl 3 oxopropanoate NAD plus oxidoreductase CoA propanoylating
   CoA + NAD + 3 Oxo 2 methylpropanoate <=> CO2 + NADH + Propionyl CoA  (cytosol_0)
   Note: PROTEIN_ASSOCIATION:C1R06.fsa_assembly.RAST.CDS.816

1754. 3 hydroxyacyl acyl carrier protein dehydratase n C12 1
   R 3 hydroxy cis dodec 5 enoyl acyl carrier protein <=> H2O + trans 3 cis 5 dodecenoyl acyl carrier protein  (cytosol_0)
   Note: PROTEIN_ASSOCIATION:(C1R06.fsa_assembly.RAST.CDS.178 or C1R06.fsa_assembly.RAST.CDS.1119)

1755. ATP GDP phosphotransferase
   ATP + GDP <=> ADP + GTP  (cytosol_0)
   Note: PROTEIN_ASSOCIATION:C1R06.fsa_assembly.RAST.CDS.3613

1756. Adenosine 5 monophosphate phosphohydrolase
   H2O + AMP => Phosphate + Adenosine  (cytosol_0)
   Note: PROTEIN_ASSOCIATION:(C1R06.fsa_assembly.RAST.CDS.2798 or C1R06.fsa_assembly.RAST.CDS.1108 or C1R06.fsa_assembly.RAST.CDS.3508)

1757. 3 hydroxyacyl acyl carrier protein dehydratase n C18 1
   R 3 hydroxy cis vacc 11 enoyl acyl carrier protein <=> H2O + trans 3 cis 11 vacceoyl acyl carrier protein  (cytosol_0)
   Note: PROTEIN_ASSOCIATION:C1R06.fsa_assembly.RAST.CDS.178

1758. superoxide superoxide oxidoreductase
   O2 + H2O2 => 2 H plus + 2 O2  (cytosol_0)
   Note: PROTEIN_ASSOCIATION:C1R06.fsa_assembly.RAST.CDS.3505

1759. 14 methyl 3 hydroxy hexa decanoyl ACP hydro lyase
   14 methyl 3 hydroxy hexa decanoyl ACP <=> H2O + 14 methyl trans hexa dec 2 enoyl ACP  (cytosol_0)
   Note: PROTEIN_ASSOCIATION:(C1R06.fsa_assembly.RAST.CDS.178 or C1R06.fsa_assembly.RAST.CDS.1119)

1760. GTP 7 8 8 9 dihydrolase
   H2O + GTP => H plus + Formate + 7 8 Dihydroneopterin 3 triphosphate  (cytosol_0)
   Note: PROTEIN_ASSOCIATION:(C1R06.fsa_assembly.RAST.CDS.741 or C1R06.fsa_assembly.RAST.CDS.299)

1761. 2 Amino 4 hydroxy 6 erythro 1 2 3 trihydroxypropyl dihydropteridine triphosphate phosphohydrolase alkaline optimum
   3 H2O + 7 8 Dihydroneopterin 3 triphosphate => 3 H plus + 3 Phosphate + Dihydroneopterin  (cytosol_0)
   Note: PROTEIN_ASSOCIATION:(C1R06.fsa_assembly.RAST.CDS.578 or C1R06.fsa_assembly.RAST.CDS.542 or C1R06.fsa_assembly.RAST.CDS.3256 or C1R06.fsa_assembly.RAST.CDS.3392)

1762. 2 amino 4 hydroxy 6 D erythro 1 2 3 trihydroxypropyl 7 8 dihydropteridine glycolaldehyde lyase
   Dihydroneopterin <=> Glycolaldehyde + 6 hydroxymethyl dihydropterin  (cytosol_0)
   Note: PROTEIN_ASSOCIATION:C1R06.fsa_assembly.RAST.CDS.1240

1763. ATP 2 amino 4 hydroxy 6 hydroxymethyl 7 8 dihydropteridine 6 pyrophosphotransferase
   ATP + 6 hydroxymethyl dihydropterin => 2 Amino 4 hydroxy 6 hydroxymethyl 7 8 dihydropteridinediphosphate + H plus + AMP  (cytosol_0)
   Note: PROTEIN_ASSOCIATION:(C1R06.fsa_assembly.RAST.CDS.3202 or C1R06.fsa_assembly.RAST.CDS.1241)

1764. Choline sulfate sulfohydrolase
   H2O + Choline sulfate => H plus + Sulfate + Choline  (cytosol_0)
   Note: PROTEIN_ASSOCIATION:C1R06.fsa_assembly.RAST.CDS.2084

1765. Sulfate adenyltransferase
   ATP + H2O + GTP + Sulfate => PPi + H plus + Phosphate + GDP + APS  (cytosol_0)
   Note: PROTEIN_ASSOCIATION:((C1R06.fsa_assembly.RAST.CDS.1636 or C1R06.fsa_assembly.RAST.CDS.538) and (C1R06.fsa_assembly.RAST.CDS.537 or C1R06.fsa_assembly.RAST.CDS.1635))

1766. ATP adenylylsulfate 3 phosphotransferase
   ATP + APS => H plus + ADP + 3 phosphoadenylylsulfate  (cytosol_0)
   Note: PROTEIN_ASSOCIATION:C1R06.fsa_assembly.RAST.CDS.538

1767. AMP sulfite acceptor oxidoreductase adenosine 5 phosphosulfate forming
   FADH2 + APS => 2 H plus + AMP + FAD + Sulfite  (cytosol_0)
   Note: PROTEIN_ASSOCIATION:(C1R06.fsa_assembly.RAST.CDS.4121 and C1R06.fsa_assembly.RAST.CDS.4120)

1768. ATP sulfate adenylyltransferase
   ATP + Sulfate => PPi + APS  (cytosol_0)
   Note: PROTEIN_ASSOCIATION:((C1R06.fsa_assembly.RAST.CDS.537 or C1R06.fsa_assembly.RAST.CDS.1635) or (C1R06.fsa_assembly.RAST.CDS.1636 or C1R06.fsa_assembly.RAST.CDS.538))

1769. 3 4 Dihydroxyphenylacetate oxygen 2 3 oxidoreductase decyclizing
   O2 + Homoprotocatechuate => H plus + 5 Carboxymethyl 2 hydroxymuconic semialdehyde  (cytosol_0)
   Note: PROTEIN_ASSOCIATION:C1R06.fsa_assembly.RAST.CDS.2448

1770. 5 carboxymethyl 2 hydroxymuconic semialdehyde NAD plus oxidoreductase
   H2O + NAD + 5 Carboxymethyl 2 hydroxymuconic semialdehyde => 2 H plus + NADH + 5 Carboxymethyl 2 hydroxymuconate  (cytosol_0)
   Note: PROTEIN_ASSOCIATION:C1R06.fsa_assembly.RAST.CDS.786

1771. 5 Carboxymethyl 2 hydroxymuconate delta2 delta4 2 oxo delta3 isomerase
   5 Carboxymethyl 2 hydroxymuconate <=> 5 Carboxy 2 oxohept 3 enedioate  (cytosol_0)
   Note: PROTEIN_ASSOCIATION:C1R06.fsa_assembly.RAST.CDS.785

1772. aldehyde dehydrogenase aminoacetaldehyde NAD
   H2O + NAD + Aminoacetaldehyde => 2 H plus + Glycine + NADH  (cytosol_0)
   Note: PROTEIN_ASSOCIATION:(C1R06.fsa_assembly.RAST.CDS.3133 or C1R06.fsa_assembly.RAST.CDS.3074 or C1R06.fsa_assembly.RAST.CDS.229 or C1R06.fsa_assembly.RAST.CDS.1504 or C1R06.fsa_assembly.RAST.CDS.2922 or C1R06.fsa_assembly.RAST.CDS.2357 or C1R06.fsa_assembly.RAST.CDS.1530 or C1R06.fsa_assembly.RAST.CDS.2120 or C1R06.fsa_assembly.RAST.CDS.1702)

1773. ATP 4 amino 5 hydroxymethyl 2 methylpyrimidine 5 phosphotransferase
   ATP + Toxopyrimidine => H plus + ADP + 4 Amino 5 phosphomethyl 2 methylpyrimidine  (cytosol_0)
   Note: PROTEIN_ASSOCIATION:C1R06.fsa_assembly.RAST.CDS.3401

1774. R04175
   2 Oxo 6 aminocaproate => H plus + H2O + delta1 Piperideine 2 carboxylate  (cytosol_0)
   Note: PROTEIN_ASSOCIATION:Unknown

1775. Cytidine 5 monophosphate phosphohydrolase
   CMP + H2O => Phosphate + Cytidine  (cytosol_0)
   Note: PROTEIN_ASSOCIATION:(C1R06.fsa_assembly.RAST.CDS.2798 or C1R06.fsa_assembly.RAST.CDS.1108 or (C1R06.fsa_assembly.RAST.CDS.1108 or C1R06.fsa_assembly.RAST.CDS.3512))

1776. RXN0 6979c
   H2O + Ala Leu => L Alanine + L Leucine  (cytosol_0)
   Note: PROTEIN_ASSOCIATION:(C1R06.fsa_assembly.RAST.CDS.1130 or C1R06.fsa_assembly.RAST.CDS.3662 or (C1R06.fsa_assembly.RAST.CDS.3952 or C1R06.fsa_assembly.RAST.CDS.3770) or C1R06.fsa_assembly.RAST.CDS.2761)

1777. ATP L homoserine O phosphotransferase
   ATP + L Homoserine => H plus + ADP + O Phospho L homoserine  (cytosol_0)
   Note: PROTEIN_ASSOCIATION:(C1R06.fsa_assembly.RAST.CDS.2213 or C1R06.fsa_assembly.RAST.CDS.4150 or C1R06.fsa_assembly.RAST.CDS.2696)

1778. O phospho L homoserine phosphate lyase adding waterL threonine forming
   H2O + O Phospho L homoserine => Phosphate + L Threonine  (cytosol_0)
   Note: PROTEIN_ASSOCIATION:C1R06.fsa_assembly.RAST.CDS.35

1779. D Galactonate hydro lyase
   D Galactonate => H2O + 2 Dehydro 3 deoxy D galactonate  (cytosol_0)
   Note: PROTEIN_ASSOCIATION:C1R06.fsa_assembly.RAST.CDS.3469

1780. R04336
   L 2 Amino 6 oxopimelate => H plus + H2O + tetrahydrodipicolinate  (cytosol_0)
   Note: PROTEIN_ASSOCIATION:Unknown

1781. 1D myo Inositol 3 phosphate phosphohydrolase
   H2O + Inositol 3 phosphate => Phosphate + L Inositol  (cytosol_0)
   Note: PROTEIN_ASSOCIATION:C1R06.fsa_assembly.RAST.CDS.3624

1782. 15 methyl 3 hydroxy hexa decanoyl ACP hydro lyase
   15 methyl 3 hydroxy hexa decanoyl ACP <=> H2O + 15 methyl trans hexa dec 2 enoyl ACP  (cytosol_0)
   Note: PROTEIN_ASSOCIATION:(C1R06.fsa_assembly.RAST.CDS.178 or C1R06.fsa_assembly.RAST.CDS.1119)

1783. FACOAL170anteiso
   ATP + CoA + fa12 => PPi + AMP + fa12coa  (cytosol_0)
   Note: PROTEIN_ASSOCIATION:(C1R06.fsa_assembly.RAST.CDS.252 or C1R06.fsa_assembly.RAST.CDS.238 or C1R06.fsa_assembly.RAST.CDS.338 or C1R06.fsa_assembly.RAST.CDS.108 or C1R06.fsa_assembly.RAST.CDS.2556)

1784. P1 P4 bis5 adenosyl tetraphosphate nucleotidebisphosphohydrolase
   H2O + AppppA => 2 ADP  (cytosol_0)
   Note: PROTEIN_ASSOCIATION:C1R06.fsa_assembly.RAST.CDS.1247

1785. 3 hydroxyacyl acyl carrier protein dehydratase n C16 1
   R 3 hydroxy cis palm 9 eoyl acyl carrier protein <=> H2O + trans 3 cis 9 palmitoleoyl acyl carrier protein  (cytosol_0)
   Note: PROTEIN_ASSOCIATION:C1R06.fsa_assembly.RAST.CDS.178

1786. polyphosphate kinase
   ATP + Phosphate <=> PPi + ADP  (cytosol_0)
   Note: PROTEIN_ASSOCIATION:C1R06.fsa_assembly.RAST.CDS.930

1787. hydrogen peroxide hydrogen peroxide oxidoreductase
   2 H2O + O2 => 2 H2O2  (cytosol_0)
   Note: PROTEIN_ASSOCIATION:C1R06.fsa_assembly.RAST.CDS.345

1788. Imidazole acetaldehyde NAD plus oxidoreductase
   H2O + NAD + Imidazole acetaldehyde => 2 H plus + NADH + 4 Imidazoleacetate  (cytosol_0)
   Note: PROTEIN_ASSOCIATION:(C1R06.fsa_assembly.RAST.CDS.3074 or C1R06.fsa_assembly.RAST.CDS.3133 or C1R06.fsa_assembly.RAST.CDS.229 or C1R06.fsa_assembly.RAST.CDS.1702 or C1R06.fsa_assembly.RAST.CDS.1530 or C1R06.fsa_assembly.RAST.CDS.2120 or C1R06.fsa_assembly.RAST.CDS.1504 or C1R06.fsa_assembly.RAST.CDS.2922 or C1R06.fsa_assembly.RAST.CDS.2357)

1789. Phenylacetate CoA ligase
   ATP + CoA + PACT => PPi + 2 H plus + AMP + Phenylacetyl CoA  (cytosol_0)
   Note: PROTEIN_ASSOCIATION:C1R06.fsa_assembly.RAST.CDS.1541

1790. GDP phosphohydrolase
   H2O + GDP => 2 H plus + Phosphate + GMP  (cytosol_0)
   Note: PROTEIN_ASSOCIATION:C1R06.fsa_assembly.RAST.CDS.1377

1791. isohexadecanoyl Diacylglycerol kinase
   ATP + 1 2 Diisohexadecanoyl sn glycerol => ADP + 1 2 diisohexadecanoyl sn glycerol 3 phosphate  (cytosol_0)
   Note: PROTEIN_ASSOCIATION:(C1R06.fsa_assembly.RAST.CDS.2280 or C1R06.fsa_assembly.RAST.CDS.3298)